Biosynthesis of secondary metabolites - Acinetobacter sp. DUT-2 (part 1 of 2)
KEGG pathway acw01110
Organism: Acinetobacter sp. DUT-2 (Prokaryotes > Bacteria > other Gammaproteobacteria > Acinetobacter)
Genes are placed on KEGG's reference pathway by orthology. The organism may not use every step.
Only part of this genome's gene assignments is listed here.
Class: Pathway map

## Valine/isoleucine biosynthesis, pyruvate => valine / 2-oxobutanoate => isoleucine (module M00019, complete in this genome)
(1) Pyruvate <=> (S)-2-Acetolactate. (S)-2-Acetolactate + CO2 <=> 2 Pyruvate (R00226, EC 2.2.1.6). Catalysed by acetolactate synthase I/II/III large subunit: A0J50_12660, A0J50_14875; acetolactate synthase I/III small subunit: A0J50_14870.
(2) (S)-2-Acetolactate <=> 3-Hydroxy-3-methyl-2-oxobutanoic acid (R05071, EC 1.1.1.86). Catalysed by ketol-acid reductoisomerase: A0J50_14865.
(3) 3-Hydroxy-3-methyl-2-oxobutanoic acid <=> (R)-2,3-Dihydroxy-3-methylbutanoate. (R)-2,3-Dihydroxy-3-methylbutanoate + NADP+ <=> 3-Hydroxy-3-methyl-2-oxobutanoic acid + NADPH + H+ (R04440, EC 1.1.1.86). Catalysed by ketol-acid reductoisomerase: A0J50_14865.
  Alternative to steps 2-3: (S)-2-Acetolactate => (R)-2,3-Dihydroxy-3-methylbutanoate. (R)-2,3-Dihydroxy-3-methylbutanoate + NADP+ <=> (S)-2-Acetolactate + NADPH + H+ (R04439, EC 1.1.1.86). Catalysed by ketol-acid reductoisomerase: A0J50_14865.
(4) (R)-2,3-Dihydroxy-3-methylbutanoate <=> 3-Methyl-2-oxobutanoic acid. (R)-2,3-Dihydroxy-3-methylbutanoate <=> 3-Methyl-2-oxobutanoic acid + H2O (R04441, EC 4.2.1.9). Catalysed by dihydroxy-acid dehydratase: A0J50_00035, A0J50_17925.
(5) 3-Methyl-2-oxobutanoic acid <=> L-Valine. L-Valine + 2-Oxoglutarate <=> 3-Methyl-2-oxobutanoic acid + L-Glutamate (R01214, EC 2.6.1.42). Catalysed by branched-chain amino acid aminotransferase: A0J50_02705.
(6) New starting compound: 2-Oxobutanoate <=> (S)-2-Aceto-2-hydroxybutanoate. Pyruvate + 2-Oxobutanoate <=> (S)-2-Aceto-2-hydroxybutanoate + CO2 (R08648, EC 2.2.1.6). Catalysed by acetolactate synthase I/II/III large subunit: A0J50_12660, A0J50_14875; acetolactate synthase I/III small subunit: A0J50_14870.
(7) (S)-2-Aceto-2-hydroxybutanoate <=> (R)-3-Hydroxy-3-methyl-2-oxopentanoate (R05069, EC 1.1.1.86). Catalysed by ketol-acid reductoisomerase: A0J50_14865.
(8) (R)-3-Hydroxy-3-methyl-2-oxopentanoate <=> (R)-2,3-Dihydroxy-3-methylpentanoate. (R)-2,3-Dihydroxy-3-methylpentanoate + NADP+ <=> (R)-3-Hydroxy-3-methyl-2-oxopentanoate + NADPH + H+ (R05068, EC 1.1.1.86). Catalysed by ketol-acid reductoisomerase: A0J50_14865.
(9) (R)-2,3-Dihydroxy-3-methylpentanoate <=> (S)-3-Methyl-2-oxopentanoic acid. (R)-2,3-Dihydroxy-3-methylpentanoate <=> (S)-3-Methyl-2-oxopentanoic acid + H2O (R05070, EC 4.2.1.9). Catalysed by dihydroxy-acid dehydratase: A0J50_00035, A0J50_17925.
(10) (S)-3-Methyl-2-oxopentanoic acid <=> L-Isoleucine. L-Isoleucine + 2-Oxoglutarate <=> (S)-3-Methyl-2-oxopentanoic acid + L-Glutamate (R02199, EC 2.6.1.42). Catalysed by branched-chain amino acid aminotransferase: A0J50_02705.

## Heme biosynthesis, plants and bacteria, glutamate => heme (module M00121, complete in this genome)
(1) L-Glutamate <=> L-Glutamyl-tRNA(Glu). tRNA(Glu) + L-Glutamate + ATP <=> L-Glutamyl-tRNA(Glu) + Diphosphate + AMP (R05578, EC 6.1.1.17). Catalysed by glutamyl-tRNA synthetase: A0J50_01355.
(2) L-Glutamyl-tRNA(Glu) <=> (S)-4-Amino-5-oxopentanoate. L-Glutamyl-tRNA(Glu) + NADPH + H+ <=> (S)-4-Amino-5-oxopentanoate + tRNA(Glu) + NADP+ (R04109, EC 1.2.1.70). Catalysed by glutamyl-tRNA reductase: A0J50_13320.
(3) (S)-4-Amino-5-oxopentanoate <=> 5-Aminolevulinate. 5-Aminolevulinate <=> (S)-4-Amino-5-oxopentanoate (R02272, EC 5.4.3.8). Catalysed by glutamate-1-semialdehyde 2,1-aminomutase: A0J50_04870.
(4) 5-Aminolevulinate <=> Porphobilinogen. 2 5-Aminolevulinate <=> Porphobilinogen + 2 H2O (R00036, EC 4.2.1.24). Catalysed by porphobilinogen synthase: A0J50_12990.
(5) Porphobilinogen <=> Hydroxymethylbilane. 4 Porphobilinogen + H2O <=> Hydroxymethylbilane + 4 Ammonia (R00084, EC 2.5.1.61). Catalysed by hydroxymethylbilane synthase: A0J50_16195.
(6) Hydroxymethylbilane <=> Uroporphyrinogen III. Hydroxymethylbilane <=> Uroporphyrinogen III + H2O (R03165, EC 4.2.1.75). Catalysed by uroporphyrinogen-III synthase: A0J50_16190.
(7) Uroporphyrinogen III <=> Coproporphyrinogen III. Uroporphyrinogen III <=> Coproporphyrinogen III + 4 CO2 (R03197, EC 4.1.1.37). Catalysed by uroporphyrinogen decarboxylase: A0J50_05215.
(8) Coproporphyrinogen III <=> Protoporphyrinogen IX. Coproporphyrinogen III + Oxygen <=> Protoporphyrinogen IX + 2 CO2 + 2 H2O (R03220, EC 1.3.3.3). Catalysed by coproporphyrinogen III oxidase: A0J50_01850.
(9) Protoporphyrinogen IX => Protoporphyrin. Reaction R03222 or R09489 or R12605.
(10) Protoporphyrin <=> Heme. Protoporphyrin + Fe2+ <=> Heme + 2 H+ (R00310, EC 4.98.1.1). Catalysed by protoporphyrin/coproporphyrin ferrochelatase: A0J50_15585.

## Shikimate pathway, phosphoenolpyruvate + erythrose-4P => chorismate (module M00022, complete in this genome)
(1) Phosphoenolpyruvate + D-Erythrose 4-phosphate <=> 2-Dehydro-3-deoxy-D-arabino-heptonate 7-phosphate. Phosphoenolpyruvate + D-Erythrose 4-phosphate + H2O <=> 2-Dehydro-3-deoxy-D-arabino-heptonate 7-phosphate + Orthophosphate (R01826, EC 2.5.1.54). Catalysed by 3-deoxy-7-phosphoheptulonate synthase: A0J50_07665, A0J50_09225.
(2) 2-Dehydro-3-deoxy-D-arabino-heptonate 7-phosphate <=> 3-Dehydroquinate. 2-Dehydro-3-deoxy-D-arabino-heptonate 7-phosphate <=> 3-Dehydroquinate + Orthophosphate (R03083, EC 4.2.3.4). Catalysed by 3-dehydroquinate synthase: A0J50_01445.
(3) 3-Dehydroquinate <=> 3-Dehydroshikimate. 3-Dehydroquinate <=> 3-Dehydroshikimate + H2O (R03084, EC 4.2.1.10). Catalysed by 3-dehydroquinate dehydratase I: A0J50_07795; 3-dehydroquinate dehydratase II: A0J50_07065.
(4) 3-Dehydroshikimate <=> Shikimate. Shikimate + NADP+ <=> 3-Dehydroshikimate + NADPH + H+ (R02413, EC 1.1.1.25). Catalysed by shikimate dehydrogenase: A0J50_01845.
(5) Shikimate <=> Shikimate 3-phosphate. ATP + Shikimate <=> ADP + Shikimate 3-phosphate (R02412, EC 2.7.1.71). Catalysed by shikimate kinase: aroK (A0J50_01440).
(6) Shikimate 3-phosphate <=> 5-O-(1-Carboxyvinyl)-3-phosphoshikimate. Phosphoenolpyruvate + Shikimate 3-phosphate <=> Orthophosphate + 5-O-(1-Carboxyvinyl)-3-phosphoshikimate (R03460, EC 2.5.1.19). Catalysed by cyclohexadieny/prephenate dehydrogenase / 3-phosphoshikimate 1-carboxyvinyltransferase: A0J50_05685.
(7) 5-O-(1-Carboxyvinyl)-3-phosphoshikimate <=> Chorismate. 5-O-(1-Carboxyvinyl)-3-phosphoshikimate <=> Chorismate + Orthophosphate (R01714, EC 4.2.3.5). Catalysed by chorismate synthase: A0J50_09075.

## Glyoxylate cycle (module M00012, complete in this genome)
(1) Acetyl-CoA + Oxaloacetate <=> Citrate. Citrate + CoA <=> Acetyl-CoA + H2O + Oxaloacetate (R00351, EC 2.3.3.5). Catalysed by 2-methylcitrate synthase: A0J50_17300.
(2) Citrate <=> cis-Aconitate. Citrate <=> cis-Aconitate + H2O (R01325, EC 4.2.1.3). Catalysed by aconitate hydratase 2 / 2-methylisocitrate dehydratase: A0J50_06485.
(3) cis-Aconitate <=> Isocitrate. Isocitrate <=> cis-Aconitate + H2O (R01900, EC 4.2.1.3). Catalysed by aconitate hydratase 2 / 2-methylisocitrate dehydratase: A0J50_06485.
(4) Isocitrate <=> Glyoxylate. Isocitrate <=> Succinate + Glyoxylate (R00479, EC 4.1.3.1). Catalysed by isocitrate/methylisocitrate lyase: A0J50_12400.
(5) Acetyl-CoA + Glyoxylate <=> (S)-Malate. (S)-Malate + CoA <=> Acetyl-CoA + H2O + Glyoxylate (R00472, EC 2.3.3.9). Catalysed by malate synthase: A0J50_09485.
(6) (S)-Malate <=> Oxaloacetate. (S)-Malate + NAD+ <=> Oxaloacetate + NADH + H+ (R00342, EC 1.1.1.37). Catalysed by malate dehydrogenase: A0J50_02290.

## Threonine biosynthesis, aspartate => homoserine => threonine (module M00018, complete in this genome)
(1) L-Aspartate <=> 4-Phospho-L-aspartate. ATP + L-Aspartate <=> ADP + 4-Phospho-L-aspartate (R00480, EC 2.7.2.4). Catalysed by aspartate kinase: A0J50_11835.
(2) 4-Phospho-L-aspartate <=> L-Aspartate 4-semialdehyde. L-Aspartate 4-semialdehyde + Orthophosphate + NADP+ <=> 4-Phospho-L-aspartate + NADPH + H+ (R02291, EC 1.2.1.11). Catalysed by aspartate-semialdehyde dehydrogenase: A0J50_15345.
(3) L-Aspartate 4-semialdehyde <=> L-Homoserine. L-Homoserine + NAD+ <=> L-Aspartate 4-semialdehyde + NADH + H+ (R01773, EC 1.1.1.3). Catalysed by homoserine dehydrogenase: A0J50_08990, A0J50_16305. Alternatively: L-Homoserine + NADP+ <=> L-Aspartate 4-semialdehyde + NADPH + H+ (R01775, EC 1.1.1.3). Catalysed by homoserine dehydrogenase: A0J50_08990, A0J50_16305.
(4) L-Homoserine <=> O-Phospho-L-homoserine. ATP + L-Homoserine <=> ADP + O-Phospho-L-homoserine (R01771, EC 2.7.1.39). Catalysed by phosphoserine / homoserine phosphotransferase: A0J50_03405; homoserine kinase type II: A0J50_01150.
(5) O-Phospho-L-homoserine <=> L-Threonine. O-Phospho-L-homoserine + H2O <=> L-Threonine + Orthophosphate (R01466, EC 4.2.3.1). Catalysed by threonine synthase: A0J50_16310.

## Leucine biosynthesis, 2-oxoisovalerate => 2-oxoisocaproate (module M00432, complete in this genome)
(1) 3-Methyl-2-oxobutanoic acid + Acetyl-CoA <=> alpha-Isopropylmalate. alpha-Isopropylmalate + CoA <=> Acetyl-CoA + 3-Methyl-2-oxobutanoic acid + H2O (R01213, EC 2.3.3.13). Catalysed by 2-isopropylmalate synthase: A0J50_15110.
(2) alpha-Isopropylmalate <=> (2R,3S)-3-Isopropylmalate. alpha-Isopropylmalate <=> 2-Isopropylmaleate + H2O (R03968, EC 4.2.1.33). Catalysed by 3-isopropylmalate/(R)-2-methylmalate dehydratase large subunit: A0J50_15405; 3-isopropylmalate/(R)-2-methylmalate dehydratase small subunit: A0J50_15400. Then: (2R,3S)-3-Isopropylmalate <=> 2-Isopropylmaleate + H2O (R04001, EC 4.2.1.33). Catalysed by 3-isopropylmalate/(R)-2-methylmalate dehydratase large subunit: A0J50_15405; 3-isopropylmalate/(R)-2-methylmalate dehydratase small subunit: A0J50_15400.
(3) (2R,3S)-3-Isopropylmalate => 4-Methyl-2-oxopentanoate. (2R,3S)-3-Isopropylmalate + NAD+ <=> (2S)-2-Isopropyl-3-oxosuccinate + NADH + H+ (R04426, EC 1.1.1.85). Catalysed by 3-isopropylmalate dehydrogenase: A0J50_15390. Then: 4-Methyl-2-oxopentanoate + CO2 <=> (2S)-2-Isopropyl-3-oxosuccinate (R01652). Non-enzymatic.

## Phenylalanine biosynthesis, chorismate => phenylpyruvate => phenylalanine (module M00024, complete in this genome)
(1) Chorismate <=> Prephenate (R01715, EC 5.4.99.5). Catalysed by chorismate mutase: A0J50_06720; chorismate mutase / prephenate dehydratase: A0J50_05680.
(2) Prephenate <=> Phenylpyruvate. Prephenate <=> Phenylpyruvate + H2O + CO2 (R01373, EC 4.2.1.51). Catalysed by chorismate mutase / prephenate dehydratase: A0J50_05680.
(3) Phenylpyruvate <=> L-Phenylalanine. L-Phenylalanine + 2-Oxoglutarate <=> Phenylpyruvate + L-Glutamate (R00694, EC 2.6.1.1, 2.6.1.57, 2.6.1.9). Catalysed by aspartate aminotransferase: A0J50_04655; histidinol-phosphate aminotransferase: A0J50_14100; aromatic-amino-acid transaminase: A0J50_17315.

## Tyrosine biosynthesis, chorismate => arogenate => tyrosine (module M00040, complete in this genome)
(1) Chorismate <=> Prephenate. Reaction R01715 (A0J50_06720, A0J50_05680), as in step 1 of module M00024.
(2) Prephenate <=> L-Arogenate. Oxaloacetate + L-Arogenate <=> L-Aspartate + Prephenate (R01731, EC 2.6.1.57). Catalysed by aromatic-amino-acid transaminase: A0J50_17315.
(3) L-Arogenate <=> L-Tyrosine. L-Arogenate + NAD+ <=> L-Tyrosine + CO2 + NADH + H+ (R00732, EC 1.3.1.43). Catalysed by cyclohexadieny/prephenate dehydrogenase / 3-phosphoshikimate 1-carboxyvinyltransferase: A0J50_05685.

## Riboflavin biosynthesis, plants and bacteria, GTP => riboflavin/FMN/FAD (module M00125, partly present)
(1) GTP <=> 2,5-Diamino-6-(5-phospho-D-ribosylamino)pyrimidin-4(3H)-one. GTP + 4 H2O <=> Formate + 2,5-Diamino-6-(5-phospho-D-ribosylamino)pyrimidin-4(3H)-one + 2 Orthophosphate (R00425, EC 3.5.4.25). Catalysed by GTP cyclohydrolase II: A0J50_01855; 3,4-dihydroxy 2-butanone 4-phosphate synthase / GTP cyclohydrolase II: A0J50_00410.
(2) 2,5-Diamino-6-(5-phospho-D-ribosylamino)pyrimidin-4(3H)-one <=> 5-Amino-6-(5'-phosphoribosylamino)uracil. 2,5-Diamino-6-(5-phospho-D-ribosylamino)pyrimidin-4(3H)-one + H2O <=> 5-Amino-6-(5'-phosphoribosylamino)uracil + Ammonia (R03459, EC 3.5.4.26). Catalysed by diaminohydroxyphosphoribosylaminopyrimidine deaminase / 5-amino-6-(5-phosphoribosylamino)uracil reductase: A0J50_16385.
(3) 5-Amino-6-(5'-phosphoribosylamino)uracil <=> 5-Amino-6-(5'-phospho-D-ribitylamino)uracil. 5-Amino-6-(5'-phospho-D-ribitylamino)uracil + NADP+ <=> 5-Amino-6-(5'-phosphoribosylamino)uracil + NADPH + H+ (R03458, EC 1.1.1.193). Catalysed by diaminohydroxyphosphoribosylaminopyrimidine deaminase / 5-amino-6-(5-phosphoribosylamino)uracil reductase: A0J50_16385.
(4) 5-Amino-6-(5'-phospho-D-ribitylamino)uracil <=> 5-Amino-6-(1-D-ribitylamino)uracil. Reaction R07280.
(5) New starting compound: D-Ribulose 5-phosphate <=> L-3,4-Dihydroxybutan-2-one 4-phosphate. D-Ribulose 5-phosphate <=> L-3,4-Dihydroxybutan-2-one 4-phosphate + Formate (R07281, EC 4.1.99.12). Catalysed by 3,4-dihydroxy 2-butanone 4-phosphate synthase: A0J50_13390; 3,4-dihydroxy 2-butanone 4-phosphate synthase / GTP cyclohydrolase II: A0J50_00410.
(6) 5-Amino-6-(1-D-ribitylamino)uracil + L-3,4-Dihydroxybutan-2-one 4-phosphate <=> 6,7-Dimethyl-8-(D-ribityl)lumazine. 5-Amino-6-(1-D-ribitylamino)uracil + L-3,4-Dihydroxybutan-2-one 4-phosphate <=> 6,7-Dimethyl-8-(D-ribityl)lumazine + 2 H2O + Orthophosphate (R04457, EC 2.5.1.78). Catalysed by 6,7-dimethyl-8-ribityllumazine synthase: ribH (A0J50_00405).
(7) 6,7-Dimethyl-8-(D-ribityl)lumazine <=> Riboflavin. 2 6,7-Dimethyl-8-(D-ribityl)lumazine <=> Riboflavin + 5-Amino-6-(1-D-ribitylamino)uracil (R00066, EC 2.5.1.9). Catalysed by riboflavin synthase: A0J50_16375.
(8) Riboflavin <=> FMN. ATP + Riboflavin <=> ADP + FMN (R00549, EC 2.7.1.26). Catalysed by riboflavin kinase / FMN adenylyltransferase: A0J50_17580.
(9) FMN <=> FAD. ATP + FMN <=> Diphosphate + FAD (R00161, EC 2.7.7.2). Catalysed by riboflavin kinase / FMN adenylyltransferase: A0J50_17580.

## Histidine biosynthesis, PRPP => histidine (module M00026, partly present)
(1) 5-Phospho-alpha-D-ribose 1-diphosphate <=> 1-(5-Phospho-D-ribosyl)-ATP. 1-(5-Phospho-D-ribosyl)-ATP + Diphosphate <=> ATP + 5-Phospho-alpha-D-ribose 1-diphosphate (R01071, EC 2.4.2.17). Catalysed by ATP phosphoribosyltransferase: hisG (A0J50_14110); ATP phosphoribosyltransferase regulatory subunit: A0J50_11820.
(2) 1-(5-Phospho-D-ribosyl)-ATP <=> Phosphoribosyl-AMP. Reaction R04035.
(3) Phosphoribosyl-AMP <=> 5-(5-Phospho-D-ribosylaminoformimino)-1-(5-phosphoribosyl)-imidazole-4-carboxamide. Reaction R04037.
(4) 5-(5-Phospho-D-ribosylaminoformimino)-1-(5-phosphoribosyl)-imidazole-4-carboxamide <=> N-(5'-Phospho-D-1'-ribulosylformimino)-5-amino-1-(5''-phospho-D-ribosyl)-4-imidazolecarboxamide (R04640, EC 5.3.1.16). Catalysed by phosphoribosylformimino-5-aminoimidazole carboxamide ribotide isomerase: A0J50_01180.
(5) N-(5'-Phospho-D-1'-ribulosylformimino)-5-amino-1-(5''-phospho-D-ribosyl)-4-imidazolecarboxamide <=> D-erythro-1-(Imidazol-4-yl)glycerol 3-phosphate. N-(5'-Phospho-D-1'-ribulosylformimino)-5-amino-1-(5''-phospho-D-ribosyl)-4-imidazolecarboxamide + L-Glutamine <=> D-erythro-1-(Imidazol-4-yl)glycerol 3-phosphate + 1-(5'-Phosphoribosyl)-5-amino-4-imidazolecarboxamide + L-Glutamate (R04558, EC 4.3.2.10). Catalysed by imidazole glycerol-phosphate synthase subunit HisF: A0J50_01145; imidazole glycerol-phosphate synthase subunit HisH: A0J50_01195.
(6) D-erythro-1-(Imidazol-4-yl)glycerol 3-phosphate <=> 3-(Imidazol-4-yl)-2-oxopropyl phosphate. D-erythro-1-(Imidazol-4-yl)glycerol 3-phosphate <=> 3-(Imidazol-4-yl)-2-oxopropyl phosphate + H2O (R03457, EC 4.2.1.19). Catalysed by imidazoleglycerol-phosphate dehydratase: A0J50_01200.
(7) 3-(Imidazol-4-yl)-2-oxopropyl phosphate <=> L-Histidinol phosphate. L-Histidinol phosphate + 2-Oxoglutarate <=> 3-(Imidazol-4-yl)-2-oxopropyl phosphate + L-Glutamate (R03243, EC 2.6.1.9). Catalysed by histidinol-phosphate aminotransferase: A0J50_14100.
(8) L-Histidinol phosphate <=> L-Histidinol. L-Histidinol phosphate + H2O <=> L-Histidinol + Orthophosphate (R03013, EC 3.1.3.15). Catalysed by histidinol-phosphatase: A0J50_15430.
(9) L-Histidinol <=> L-Histidinal. L-Histidinol + NAD+ <=> L-Histidinal + NADH + H+ (R03012, EC 1.1.1.23). Catalysed by histidinol dehydrogenase: A0J50_14105.
(10) L-Histidinal <=> L-Histidine. L-Histidinal + H2O + NAD+ <=> L-Histidine + NADH + H+ (R01163, EC 1.1.1.23). Catalysed by histidinol dehydrogenase: A0J50_14105.

## C5 isoprenoid biosynthesis, non-mevalonate pathway (module M00096, partly present)
(1) D-Glyceraldehyde 3-phosphate + Pyruvate <=> 1-Deoxy-D-xylulose 5-phosphate. Pyruvate + D-Glyceraldehyde 3-phosphate <=> 1-Deoxy-D-xylulose 5-phosphate + CO2 (R05636, EC 2.2.1.7). Catalysed by 1-deoxy-D-xylulose-5-phosphate synthase: A0J50_01860.
(2) 1-Deoxy-D-xylulose 5-phosphate <=> 2-C-Methyl-D-erythritol 4-phosphate. 2-C-Methyl-D-erythritol 4-phosphate + NADP+ <=> 1-Deoxy-D-xylulose 5-phosphate + NADPH + H+ (R05688, EC 1.1.1.267). Catalysed by 1-deoxy-D-xylulose-5-phosphate reductoisomerase: A0J50_07310.
(3) 2-C-Methyl-D-erythritol 4-phosphate <=> 4-(Cytidine 5'-diphospho)-2-C-methyl-D-erythritol. 2-C-Methyl-D-erythritol 4-phosphate + CTP <=> 4-(Cytidine 5'-diphospho)-2-C-methyl-D-erythritol + Diphosphate (R05633, EC 2.7.7.60). Catalysed by 2-C-methyl-D-erythritol 4-phosphate cytidylyltransferase: A0J50_07745.
(4) 4-(Cytidine 5'-diphospho)-2-C-methyl-D-erythritol <=> 2-Phospho-4-(cytidine 5'-diphospho)-2-C-methyl-D-erythritol. 4-(Cytidine 5'-diphospho)-2-C-methyl-D-erythritol + ATP <=> 2-Phospho-4-(cytidine 5'-diphospho)-2-C-methyl-D-erythritol + ADP (R05634, EC 2.7.1.148). Catalysed by 4-diphosphocytidyl-2-C-methyl-D-erythritol kinase: A0J50_13335.
(5) 2-Phospho-4-(cytidine 5'-diphospho)-2-C-methyl-D-erythritol <=> 2-C-Methyl-D-erythritol 2,4-cyclodiphosphate. 2-Phospho-4-(cytidine 5'-diphospho)-2-C-methyl-D-erythritol <=> 2-C-Methyl-D-erythritol 2,4-cyclodiphosphate + CMP (R05637, EC 4.6.1.12). Catalysed by 2-C-methyl-D-erythritol 2,4-cyclodiphosphate synthase: ispF (A0J50_07255).
(6) 2-C-Methyl-D-erythritol 2,4-cyclodiphosphate <=> 1-Hydroxy-2-methyl-2-butenyl 4-diphosphate. 2-C-Methyl-D-erythritol 2,4-cyclodiphosphate + 2 Reduced ferredoxin <=> 1-Hydroxy-2-methyl-2-butenyl 4-diphosphate + H2O + 2 Oxidized ferredoxin (R08689, EC 1.17.7.1). Catalysed by (E)-4-hydroxy-3-methylbut-2-enyl-diphosphate synthase: A0J50_14970. Alternatively: 1-Hydroxy-2-methyl-2-butenyl 4-diphosphate + H2O + Oxidized flavodoxin <=> 2-C-Methyl-D-erythritol 2,4-cyclodiphosphate + Reduced flavodoxin (R10859, EC 1.17.7.3). Catalysed by (E)-4-hydroxy-3-methylbut-2-enyl-diphosphate synthase: A0J50_14970.
(7) 1-Hydroxy-2-methyl-2-butenyl 4-diphosphate <=> Isopentenyl diphosphate. 1-Hydroxy-2-methyl-2-butenyl 4-diphosphate + 2 Reduced ferredoxin + 2 H+ <=> Isopentenyl diphosphate + 2 Oxidized ferredoxin + H2O (R05884, EC 1.17.7.4). Catalysed by 4-hydroxy-3-methylbut-2-en-1-yl diphosphate reductase: ispH (A0J50_01535).
(8) Isopentenyl diphosphate <=> Dimethylallyl diphosphate. Reaction R01123.

## Ubiquinone biosynthesis, prokaryotes, chorismate (+ polyprenyl-PP) => ubiquinol (module M00117, partly present)
(1) Chorismate <=> 4-Hydroxybenzoate. 4-Hydroxybenzoate + Pyruvate <=> Chorismate (R01302, EC 4.1.3.40). Catalysed by chorismate lyase: A0J50_05305.
(2) 4-Hydroxybenzoate + all-trans-Polyprenyl diphosphate <=> 4-Hydroxy-3-polyprenylbenzoate. all-trans-Polyprenyl diphosphate + 4-Hydroxybenzoate <=> 4-Hydroxy-3-polyprenylbenzoate + Diphosphate (R05000, EC 2.5.1.39). Catalysed by 4-hydroxybenzoate polyprenyltransferase: ubiA (A0J50_05310).
(3) 4-Hydroxy-3-polyprenylbenzoate <=> 2-Polyprenylphenol. Reaction R04985.
(4) 2-Polyprenylphenol <=> 2-Polyprenyl-6-hydroxyphenol. 2-Polyprenylphenol + NADPH + H+ + Oxygen <=> 2-Polyprenyl-6-hydroxyphenol + NADP+ + H2O (R08768, EC 1.14.13.240). Catalysed by 2-polyprenylphenol 6-hydroxylase: A0J50_12235.
(5) 2-Polyprenyl-6-hydroxyphenol <=> 2-Polyprenyl-6-methoxyphenol. 2-Polyprenyl-6-hydroxyphenol + S-Adenosyl-L-methionine <=> 2-Polyprenyl-6-methoxyphenol + S-Adenosyl-L-homocysteine (R08769, EC 2.1.1.222). Catalysed by 2-polyprenyl-6-hydroxyphenyl methylase / 3-demethylubiquinone-9 3-methyltransferase: A0J50_17510.
(6) 2-Polyprenyl-6-methoxyphenol <=> 2-Methoxy-6-all-trans-polyprenyl-1,4-benzoquinol. Reaction R12658.
(7) 2-Methoxy-6-all-trans-polyprenyl-1,4-benzoquinol <=> 5-Methoxy-2-methyl-3-(all-trans-polyprenyl)benzene-1,4-diol. S-Adenosyl-L-methionine + 2-Methoxy-6-all-trans-polyprenyl-1,4-benzoquinol <=> S-Adenosyl-L-homocysteine + 5-Methoxy-2-methyl-3-(all-trans-polyprenyl)benzene-1,4-diol (R09737, EC 2.1.1.201). Catalysed by demethylmenaquinone methyltransferase / 2-methoxy-6-polyprenyl-1,4-benzoquinol methylase: A0J50_15730.
(8) 5-Methoxy-2-methyl-3-(all-trans-polyprenyl)benzene-1,4-diol <=> 3-Demethylubiquinol. 5-Methoxy-2-methyl-3-(all-trans-polyprenyl)benzene-1,4-diol + Reduced acceptor + Oxygen <=> 3-Demethylubiquinol + Acceptor + H2O (R12067, EC 1.14.99.60). Catalysed by 3-demethoxyubiquinol 3-hydroxylase: A0J50_06455.
(9) 3-Demethylubiquinol <=> Ubiquinol. S-Adenosyl-L-methionine + 3-Demethylubiquinol <=> S-Adenosyl-L-homocysteine + Ubiquinol (R12657, EC 2.1.1.64). Catalysed by 2-polyprenyl-6-hydroxyphenyl methylase / 3-demethylubiquinone-9 3-methyltransferase: A0J50_17510.

## Ornithine-ammonia cycle (module M00978, partly present)
(1) Ammonia <=> L-Glutamine. ATP + L-Glutamate + Ammonia <=> ADP + Orthophosphate + L-Glutamine (R00253, EC 6.3.1.2). Catalysed by glutamine synthetase: glnA (A0J50_05300).
(2) L-Glutamine <=> Carbamoyl phosphate. 2 ATP + L-Glutamine + HCO3- + H2O <=> 2 ADP + Orthophosphate + L-Glutamate + Carbamoyl phosphate (R00575, EC 6.3.5.5). Catalysed by carbamoyl-phosphate synthase large subunit: carB (A0J50_03895); carbamoyl-phosphate synthase small subunit: A0J50_03900.
(3) Carbamoyl phosphate <=> L-Citrulline. Carbamoyl phosphate + L-Ornithine <=> Orthophosphate + L-Citrulline (R01398, EC 2.1.3.3). Catalysed by ornithine carbamoyltransferase: A0J50_07265.
(4) L-Citrulline <=> N-(L-Arginino)succinate. ATP + L-Citrulline + L-Aspartate <=> AMP + Diphosphate + N-(L-Arginino)succinate (R01954, EC 6.3.4.5). Catalysed by argininosuccinate synthase: A0J50_12110.
(5) N-(L-Arginino)succinate <=> L-Arginine. N-(L-Arginino)succinate <=> Fumarate + L-Arginine (R01086, EC 4.3.2.1). Catalysed by argininosuccinate lyase: A0J50_16210.
(6) L-Arginine <=> CO2 + Ammonia. Reaction R13308.

## Pantothenate biosynthesis, valine/L-aspartate => pantothenate (module M00119, partly present)
(1) L-Valine <=> 3-Methyl-2-oxobutanoic acid. Reaction R01214 (A0J50_02705), as in step 5 of module M00019.
(2) 3-Methyl-2-oxobutanoic acid <=> 2-Dehydropantoate. 5,10-Methylenetetrahydrofolate + 3-Methyl-2-oxobutanoic acid + H2O <=> Tetrahydrofolate + 2-Dehydropantoate (R01226, EC 2.1.2.11). Catalysed by 3-methyl-2-oxobutanoate hydroxymethyltransferase: panB (A0J50_14350).
(3) 2-Dehydropantoate <=> (R)-Pantoate. Reaction R02472.
(4) New starting compound: L-Aspartate <=> beta-Alanine. L-Aspartate <=> beta-Alanine + CO2 (R00489, EC 4.1.1.11). Catalysed by aspartate 1-decarboxylase: A0J50_13375.
(5) (R)-Pantoate + beta-Alanine <=> Pantothenate. ATP + (R)-Pantoate + beta-Alanine <=> AMP + Diphosphate + Pantothenate (R02473, EC 6.3.2.1). Catalysed by pantoate--beta-alanine ligase: A0J50_14345.

## dTDP-L-Rha biosynthesis, Glc-1P => dTDP-L-Rha (module M00793, partly present)
(1) D-Glucose 1-phosphate <=> dTDP-glucose. dTTP + D-Glucose 1-phosphate <=> Diphosphate + dTDP-glucose (R02328, EC 2.7.7.24). Catalysed by glucose-1-phosphate thymidylyltransferase: A0J50_17395.
(2) dTDP-glucose <=> dTDP-4-oxo-6-deoxy-D-glucose. Reaction R06513.
(3) dTDP-4-oxo-6-deoxy-D-glucose <=> dTDP-4-dehydro-beta-L-rhamnose (R06514, EC 5.1.3.13). Catalysed by dTDP-4-dehydrorhamnose 3,5-epimerase: A0J50_17390.
(4) dTDP-4-dehydro-beta-L-rhamnose <=> dTDP-L-rhamnose. dTDP-L-rhamnose + NADP+ <=> dTDP-4-dehydro-beta-L-rhamnose + NADPH + H+ (R02777, EC 1.1.1.133). Catalysed by dTDP-4-dehydrorhamnose reductase: A0J50_17400.

## C10-C20 isoprenoid biosynthesis, bacteria (module M00364, partly present)
(1) Dimethylallyl diphosphate + Isopentenyl diphosphate <=> Geranyl diphosphate. Dimethylallyl diphosphate + Isopentenyl diphosphate <=> Diphosphate + Geranyl diphosphate (R01658, EC 2.5.1.1). Catalysed by farnesyl diphosphate synthase: A0J50_03485.
(2) Geranyl diphosphate + Isopentenyl diphosphate <=> trans,trans-Farnesyl diphosphate. Geranyl diphosphate + Isopentenyl diphosphate <=> Diphosphate + trans,trans-Farnesyl diphosphate (R02003, EC 2.5.1.10). Catalysed by farnesyl diphosphate synthase: A0J50_03485.
(3) trans,trans-Farnesyl diphosphate + Isopentenyl diphosphate <=> Geranylgeranyl diphosphate. Reaction R02061.

## Further reactions
  3-Oxo-OPC8-CoA <=> OPC6-CoA. OPC6-CoA + Acetyl-CoA <=> CoA + 3-Oxo-OPC8-CoA (R07891, EC 2.3.1.16). Catalysed by acetyl-CoA acyltransferase: fadA (A0J50_15985).
  3-Oxo-OPC6-CoA <=> OPC4-CoA. OPC4-CoA + Acetyl-CoA <=> CoA + 3-Oxo-OPC6-CoA (R07895, EC 2.3.1.16). Catalysed by acetyl-CoA acyltransferase: fadA.
  3-Oxo-OPC4-CoA <=> (+)-7-Isojasmonic acid CoA. (+)-7-Isojasmonic acid CoA + Acetyl-CoA <=> CoA + 3-Oxo-OPC4-CoA (R07899, EC 2.3.1.16). Catalysed by acetyl-CoA acyltransferase: fadA.
  Acetyl-CoA <=> Acetoacetyl-CoA. 2 Acetyl-CoA <=> CoA + Acetoacetyl-CoA (R00238, EC 2.3.1.16, 2.3.1.9). Catalysed by acetyl-CoA C-acetyltransferase: A0J50_02960, A0J50_03005, A0J50_06895, A0J50_08925; acetyl-CoA acyltransferase: fadA.
  Chorismate <=> Isochorismate (R01717, EC 5.4.4.2). Catalysed by isochorismate synthase: A0J50_05205.
  2-Phosphoglycolate <=> Glycolate. 2-Phosphoglycolate + H2O <=> Glycolate + Orthophosphate (R01334, EC 3.1.3.18). Catalysed by phosphoglycolate phosphatase: A0J50_00365, A0J50_13395, A0J50_15475, A0J50_16140.
  Hydrogen peroxide <=> Oxygen. 2 Hydrogen peroxide <=> Oxygen + 2 H2O (R00009, EC 1.11.1.6). Catalysed by catalase: katE (A0J50_10555), A0J50_11220.
  Glycine <=> L-Serine. 5,10-Methylenetetrahydrofolate + Glycine + H2O <=> Tetrahydrofolate + L-Serine (R00945, EC 2.1.2.1). Catalysed by glycine hydroxymethyltransferase: glyA (A0J50_05525).
  Hydroxypyruvate <=> D-Glycerate. D-Glycerate + NAD+ <=> Hydroxypyruvate + NADH + H+ (R01388, EC 1.1.1.81). Catalysed by glyoxylate/hydroxypyruvate/2-ketogluconate reductase: A0J50_05805.
  Hydroxypyruvate <=> D-Glycerate. D-Glycerate + NADP+ <=> Hydroxypyruvate + NADPH + H+ (R01392, EC 1.1.1.79, 1.1.1.81). Catalysed by glyoxylate/hydroxypyruvate/2-ketogluconate reductase: A0J50_05805.
  Glycine <=> Ammonia. Glycine + Tetrahydrofolate + NAD+ <=> 5,10-Methylenetetrahydrofolate + Ammonia + CO2 + NADH + H+ (R01221, EC 1.4.1.27). Catalysed by dihydrolipoyl dehydrogenase: A0J50_02540, A0J50_03805, A0J50_09030; glycine cleavage system H protein: A0J50_09730.
  Demethylmenaquinol <=> Menaquinol. Demethylmenaquinol + S-Adenosyl-L-methionine <=> Menaquinol + S-Adenosyl-L-homocysteine (R09736, EC 2.1.1.163). Catalysed by demethylmenaquinone methyltransferase / 2-methoxy-6-polyprenyl-1,4-benzoquinol methylase: A0J50_15730.
  D-Mannose 6-phosphate <=> D-Mannose 1-phosphate (R01818, EC 5.4.2.8). Catalysed by phosphomannomutase: A0J50_17340; phosphomannomutase / phosphoglucomutase: A0J50_13085.
  Indoleglycerol phosphate <=> Indole. Indoleglycerol phosphate <=> Indole + D-Glyceraldehyde 3-phosphate (R02340, EC 4.2.1.20). Catalysed by tryptophan synthase beta chain: A0J50_02855, A0J50_09085.
  L-Methionine <=> S-Adenosyl-L-methionine. Orthophosphate + Diphosphate + S-Adenosyl-L-methionine <=> ATP + L-Methionine + H2O (R00177, EC 2.5.1.6). Catalysed by S-adenosylmethionine synthetase: A0J50_09795.
  L-Aspartate 4-semialdehyde <=> (2S,4S)-4-Hydroxy-2,3,4,5-tetrahydrodipicolinate. L-Aspartate 4-semialdehyde + Pyruvate <=> (2S,4S)-4-Hydroxy-2,3,4,5-tetrahydrodipicolinate + H2O (R10147, EC 4.3.3.7). Catalysed by 4-hydroxy-tetrahydrodipicolinate synthase: A0J50_00200, A0J50_12885.
  O-Phospho-L-serine <=> N-[(2S)-2-Amino-2-carboxyethyl]-L-glutamate. O-Phospho-L-serine + L-Glutamate <=> N-[(2S)-2-Amino-2-carboxyethyl]-L-glutamate + Orthophosphate (R11705, EC 2.5.1.140). Catalysed by N-(2-amino-2-carboxyethyl)-L-glutamate synthase: A0J50_07105.
  N-[(2S)-2-Amino-2-carboxyethyl]-L-glutamate <=> L-2,3-Diaminopropanoate. N-[(2S)-2-Amino-2-carboxyethyl]-L-glutamate + NAD+ + H2O <=> 2-Oxoglutarate + L-2,3-Diaminopropanoate + NADH + H+ (R11655, EC 1.5.1.51). Catalysed by N-[(2S)-2-amino-2-carboxyethyl]-L-glutamate dehydrogenase: A0J50_07100.
  2-[(L-Alanin-3-ylcarbamoyl)methyl]-3-(2-aminoethylcarbamoyl)-2-hydroxypropanoate <=> Staphyloferrin B. ATP + 2-[(L-Alanin-3-ylcarbamoyl)methyl]-3-(2-aminoethylcarbamoyl)-2-hydroxypropanoate + 2-Oxoglutarate <=> AMP + Diphosphate + Staphyloferrin B (R12312, EC 6.3.2.56). Catalysed by staphyloferrin B/achromobactin synthase: A0J50_07095.
  L-Serine <=> O-Acetyl-L-serine. L-Serine + Acetyl-CoA <=> O-Acetyl-L-serine + CoA (R00586, EC 2.3.1.30). Catalysed by serine O-acetyltransferase: A0J50_10130, A0J50_10445.
  Chorismate <=> Anthranilate. Chorismate + Ammonia <=> Anthranilate + Pyruvate + H2O (R00985, EC 4.1.3.27). Catalysed by anthranilate synthase component II: A0J50_05285.
  Chorismate <=> Anthranilate. Chorismate + L-Glutamine <=> Anthranilate + Pyruvate + L-Glutamate (R00986, EC 4.1.3.27). Catalysed by anthranilate synthase component II: A0J50_05285.
  Anthranilate <=> N-(5-Phospho-D-ribosyl)anthranilate. N-(5-Phospho-D-ribosyl)anthranilate + Diphosphate <=> Anthranilate + 5-Phospho-alpha-D-ribose 1-diphosphate (R01073, EC 2.4.2.18). Catalysed by anthranilate phosphoribosyltransferase: trpD (A0J50_05270).
  N-(5-Phospho-D-ribosyl)anthranilate <=> 1-(2-Carboxyphenylamino)-1-deoxy-D-ribulose 5-phosphate (R03509, EC 5.3.1.24). Catalysed by phosphoribosylanthranilate isomerase: A0J50_02850.
  1-(2-Carboxyphenylamino)-1-deoxy-D-ribulose 5-phosphate <=> Indoleglycerol phosphate. 1-(2-Carboxyphenylamino)-1-deoxy-D-ribulose 5-phosphate <=> Indoleglycerol phosphate + CO2 + H2O (R03508, EC 4.1.1.48). Catalysed by indole-3-glycerol phosphate synthase: A0J50_05265.
  Indoleglycerol phosphate <=> L-Tryptophan. L-Serine + Indoleglycerol phosphate <=> L-Tryptophan + D-Glyceraldehyde 3-phosphate + H2O (R02722, EC 4.2.1.20). Catalysed by tryptophan synthase beta chain: A0J50_02855, A0J50_09085.
  L-Arogenate <=> L-Phenylalanine. L-Arogenate <=> L-Phenylalanine + H2O + CO2 (R00691, EC 4.2.1.51). Catalysed by chorismate mutase / prephenate dehydratase: A0J50_05680.
  3-Dehydroshikimate <=> 3,4-Dihydroxybenzoate. 3-Dehydroshikimate <=> 3,4-Dihydroxybenzoate + H2O (R01627, EC 4.2.1.118). Catalysed by 3-dehydroshikimate dehydratase: A0J50_07800.
  L-Glutamate + L-Cysteine => gamma-L-Glutamyl-L-cysteine. ATP + L-Glutamate + L-Cysteine <=> ADP + Orthophosphate + gamma-L-Glutamyl-L-cysteine (R00894, EC 6.3.2.2). Catalysed by glutamate---cysteine ligase: A0J50_00520.
  trans,trans-Farnesyl diphosphate <=> di-trans,poly-cis-Undecaprenyl diphosphate. trans,trans-Farnesyl diphosphate + 8 Isopentenyl diphosphate <=> di-trans,poly-cis-Undecaprenyl diphosphate + 8 Diphosphate (R06447, EC 2.5.1.31). Catalysed by undecaprenyl diphosphate synthase: A0J50_07300.
  trans,trans-Farnesyl diphosphate <=> all-trans-Octaprenyl diphosphate. trans,trans-Farnesyl diphosphate + 5 Isopentenyl diphosphate <=> all-trans-Octaprenyl diphosphate + 5 Diphosphate (R09248, EC 2.5.1.90). Catalysed by octaprenyl-diphosphate synthase: A0J50_03640.
  Acyl-carrier protein + Malonyl-CoA <=> Malonyl-[acyl-carrier protein]. Malonyl-CoA + Acyl-carrier protein <=> CoA + Malonyl-[acyl-carrier protein] (R01626, EC 2.3.1.39). Catalysed by [acyl-carrier-protein] S-malonyltransferase: A0J50_13420.
  Acetyl-CoA <=> Malonyl-CoA. ATP + Acetyl-CoA + HCO3- <=> ADP + Orthophosphate + Malonyl-CoA (R00742, EC 6.4.1.2). Catalysed by acetyl-CoA carboxylase, biotin carboxylase subunit: A0J50_07055; acetyl-CoA carboxylase carboxyl transferase subunit alpha: A0J50_14235; acetyl-CoA carboxylase carboxyl transferase subunit beta: A0J50_02885; acetyl-CoA carboxylase biotin carboxyl carrier protein: A0J50_07060; acetyl-CoA/propionyl-CoA/long-chain acyl-CoA carboxylase, biotin carboxylase, biotin carboxyl carrier protein: A0J50_11045.
  Acetate <=> Acetyl-CoA. ATP + Acetate + CoA <=> AMP + Diphosphate + Acetyl-CoA (R00235, EC 6.2.1.1). Catalysed by acetyl-CoA synthetase: A0J50_17160.
  Propanoyl-CoA + Acetyl-CoA <=> 2-Methylacetoacetyl-CoA. Propanoyl-CoA + Acetyl-CoA <=> CoA + 2-Methylacetoacetyl-CoA (R00927, EC 2.3.1.16). Catalysed by acetyl-CoA acyltransferase: fadA.
  Acetaldehyde <=> Acetate. Acetaldehyde + NADP+ + H2O <=> Acetate + NADPH + H+ (R00711, EC 1.2.1.-). Catalysed by aldehyde dehydrogenase: A0J50_06630.
  Malonyl-CoA <=> Dodecanoyl-[acyl-carrier protein]. Malonyl-CoA + Acetyl-CoA <=> Dodecanoyl-[acyl-carrier protein] (R11671). Catalysed by 3-oxoacyl-[acyl-carrier protein] reductase: fabG (A0J50_06900), A0J50_07910, A0J50_10435, A0J50_13415; enoyl-[acyl-carrier protein] reductase I: A0J50_14910; [acyl-carrier-protein] S-malonyltransferase: A0J50_13420.
  L-Aspartate <=> Oxaloacetate. L-Aspartate + 2-Oxoglutarate <=> Oxaloacetate + L-Glutamate (R00355, EC 2.6.1.1). Catalysed by aspartate aminotransferase: A0J50_04655.
  Pyruvate <=> Phosphoenolpyruvate. ATP + Pyruvate + H2O <=> AMP + Phosphoenolpyruvate + Orthophosphate (R00199, EC 2.7.9.2). Catalysed by pyruvate, water dikinase: A0J50_06285.
  Pyruvate <=> Acetyl-CoA. Pyruvate + CoA + NAD+ <=> Acetyl-CoA + CO2 + NADH + H+ (R00209, EC 1.2.1.104). Catalysed by pyruvate dehydrogenase E1 component: aceE (A0J50_00715); dihydrolipoyl dehydrogenase: A0J50_02540, A0J50_03805, A0J50_09030; pyruvate dehydrogenase E2 component (dihydrolipoyllysine-residue acetyltransferase): A0J50_00720.
  Oxaloacetate <=> Phosphoenolpyruvate. GTP + Oxaloacetate <=> GDP + Phosphoenolpyruvate + CO2 (R00431, EC 4.1.1.32). Catalysed by phosphoenolpyruvate carboxykinase (GTP): A0J50_03995.
